# Biosynthesis of amino acids - Winslowiella toletana
KEGG pathway eto01230
Organism: Winslowiella toletana (Prokaryotes > Bacteria > Enterobacteria > Winslowiella)
Derived from the reference map by orthology, which does not show that the pathway is active here.
Class: Pathway map

This map presents a modular architecture of the biosynthesis pathways of twenty amino acids, which may be viewed as consisting of the core part and its extensions. The core part is the KEGG module for conversion of three-carbon compounds from glyceraldehyde-3P to pyruvate, together with the pathways around serine and glycine. This KEGG module is the most conserved one in the KEGG MODULE database and is found in almost all the completely sequenced genomes. The extensions are the pathways containing the reaction modules RM001, RM033, RM032, and RM002 for biosynthesis of branched-chain amino acids (left) and basic amino acids (bottom), and the pathways for biosynthesis of histidine and aromatic amino acids (top right). It is interesting to note that the so-called essential amino acids that cannot be synthesized in human and other organisms generally appear in these extensions. Furthermore, the bottom extension of basic amino acids appears to be most divergent containing multiple pathways for lysine biosynthesis and multiple gene sets for arginine biosynthesis.

Valine/isoleucine biosynthesis, pyruvate => valine / 2-oxobutanoate => isoleucine (module M00019, complete in this genome):
1. Pyruvate => (S)-2-Acetolactate. (S)-2-Acetolactate + CO2 <=> 2 Pyruvate (R00226, EC 2.2.1.6). Catalysed by acetolactate synthase I/II/III large subunit: ilvI (RIN69_04075), RIN69_06285, RIN69_18370, RIN69_19315, ilvG (RIN69_21475), alsS (RIN69_22150); acetolactate synthase I/III small subunit: ilvN (RIN69_04080); acetolactate synthase II small subunit: ilvM (RIN69_21470).
2. (S)-2-Acetolactate <=> 3-Hydroxy-3-methyl-2-oxobutanoic acid (R05071, EC 1.1.1.86). Catalysed by ketol-acid reductoisomerase: ilvC (RIN69_21445).
3. 3-Hydroxy-3-methyl-2-oxobutanoic acid => (R)-2,3-Dihydroxy-3-methylbutanoate. (R)-2,3-Dihydroxy-3-methylbutanoate + NADP+ <=> 3-Hydroxy-3-methyl-2-oxobutanoic acid + NADPH + H+ (R04440, EC 1.1.1.86). Catalysed by ketol-acid reductoisomerase: ilvC.
Alternative to steps 2-3: (S)-2-Acetolactate => (R)-2,3-Dihydroxy-3-methylbutanoate. (R)-2,3-Dihydroxy-3-methylbutanoate + NADP+ <=> (S)-2-Acetolactate + NADPH + H+ (R04439, EC 1.1.1.86). Catalysed by ketol-acid reductoisomerase: ilvC.
4. (R)-2,3-Dihydroxy-3-methylbutanoate => 3-Methyl-2-oxobutanoic acid. (R)-2,3-Dihydroxy-3-methylbutanoate <=> 3-Methyl-2-oxobutanoic acid + H2O (R04441, EC 4.2.1.9). Catalysed by dihydroxy-acid dehydratase: ilvD (RIN69_21460).
5. 3-Methyl-2-oxobutanoic acid <=> L-Valine. L-Valine + 2-Oxoglutarate <=> 3-Methyl-2-oxobutanoic acid + L-Glutamate (R01214, EC 2.6.1.42). Catalysed by branched-chain amino acid aminotransferase: ilvE (RIN69_21465).
6. New starting compound: 2-Oxobutanoate => (S)-2-Aceto-2-hydroxybutanoate. Pyruvate + 2-Oxobutanoate <=> (S)-2-Aceto-2-hydroxybutanoate + CO2 (R08648, EC 2.2.1.6). Catalysed by acetolactate synthase I/II/III large subunit: ilvI, RIN69_06285, RIN69_18370, RIN69_19315, ilvG, alsS; acetolactate synthase I/III small subunit: ilvN; acetolactate synthase II small subunit: ilvM.
7. (S)-2-Aceto-2-hydroxybutanoate <=> (R)-3-Hydroxy-3-methyl-2-oxopentanoate (R05069, EC 1.1.1.86). Catalysed by ketol-acid reductoisomerase: ilvC.
8. (R)-3-Hydroxy-3-methyl-2-oxopentanoate => (R)-2,3-Dihydroxy-3-methylpentanoate. (R)-2,3-Dihydroxy-3-methylpentanoate + NADP+ <=> (R)-3-Hydroxy-3-methyl-2-oxopentanoate + NADPH + H+ (R05068, EC 1.1.1.86). Catalysed by ketol-acid reductoisomerase: ilvC.
9. (R)-2,3-Dihydroxy-3-methylpentanoate => (S)-3-Methyl-2-oxopentanoic acid. (R)-2,3-Dihydroxy-3-methylpentanoate <=> (S)-3-Methyl-2-oxopentanoic acid + H2O (R05070, EC 4.2.1.9). Catalysed by dihydroxy-acid dehydratase: ilvD.
10. (S)-3-Methyl-2-oxopentanoic acid <=> L-Isoleucine. L-Isoleucine + 2-Oxoglutarate <=> (S)-3-Methyl-2-oxopentanoic acid + L-Glutamate (R02199, EC 2.6.1.42). Catalysed by branched-chain amino acid aminotransferase: ilvE.

Lysine biosynthesis, succinyl-DAP pathway, aspartate => lysine (module M00016, complete in this genome):
1. L-Aspartate => 4-Phospho-L-aspartate. ATP + L-Aspartate <=> ADP + 4-Phospho-L-aspartate (R00480, EC 2.7.2.4). Catalysed by aspartate kinase: lysC (RIN69_20805); bifunctional aspartokinase / homoserine dehydrogenase 1: thrA (RIN69_03540); bifunctional aspartokinase / homoserine dehydrogenase 2: RIN69_21610.
2. 4-Phospho-L-aspartate => L-Aspartate 4-semialdehyde. L-Aspartate 4-semialdehyde + Orthophosphate + NADP+ <=> 4-Phospho-L-aspartate + NADPH + H+ (R02291, EC 1.2.1.11). Catalysed by aspartate-semialdehyde dehydrogenase: asd (RIN69_01440).
3. L-Aspartate 4-semialdehyde => (2S,4S)-4-Hydroxy-2,3,4,5-tetrahydrodipicolinate. L-Aspartate 4-semialdehyde + Pyruvate <=> (2S,4S)-4-Hydroxy-2,3,4,5-tetrahydrodipicolinate + H2O (R10147, EC 4.3.3.7). Catalysed by 4-hydroxy-tetrahydrodipicolinate synthase: RIN69_04325, dapA (RIN69_16505).
4. (2S,4S)-4-Hydroxy-2,3,4,5-tetrahydrodipicolinate => 2,3,4,5-Tetrahydrodipicolinate. 2,3,4,5-Tetrahydrodipicolinate + NAD+ + H2O <=> (2S,4S)-4-Hydroxy-2,3,4,5-tetrahydrodipicolinate + NADH + H+ (R04198, EC 1.17.1.8). Catalysed by 4-hydroxy-tetrahydrodipicolinate reductase: dapB (RIN69_03630). Alternatively: 2,3,4,5-Tetrahydrodipicolinate + NADP+ + H2O <=> (2S,4S)-4-Hydroxy-2,3,4,5-tetrahydrodipicolinate + NADPH + H+ (R04199, EC 1.17.1.8). Catalysed by 4-hydroxy-tetrahydrodipicolinate reductase: dapB.
5. 2,3,4,5-Tetrahydrodipicolinate => N-Succinyl-2-L-amino-6-oxoheptanedioate. Succinyl-CoA + 2,3,4,5-Tetrahydrodipicolinate + H2O <=> CoA + N-Succinyl-2-L-amino-6-oxoheptanedioate (R04365, EC 2.3.1.117). Catalysed by 2,3,4,5-tetrahydropyridine-2,6-dicarboxylate N-succinyltransferase: dapD (RIN69_04530).
6. N-Succinyl-2-L-amino-6-oxoheptanedioate => N-Succinyl-LL-2,6-diaminoheptanedioate. N-Succinyl-LL-2,6-diaminoheptanedioate + 2-Oxoglutarate <=> N-Succinyl-2-L-amino-6-oxoheptanedioate + L-Glutamate (R04475, EC 2.6.1.17). Catalysed by acetylornithine/N-succinyldiaminopimelate aminotransferase: RIN69_01735.
7. N-Succinyl-LL-2,6-diaminoheptanedioate => LL-2,6-Diaminoheptanedioate. N-Succinyl-LL-2,6-diaminoheptanedioate + H2O <=> Succinate + LL-2,6-Diaminoheptanedioate (R02734, EC 3.5.1.18). Catalysed by succinyl-diaminopimelate desuccinylase: dapE (RIN69_16470).
8. LL-2,6-Diaminoheptanedioate <=> meso-2,6-Diaminoheptanedioate (R02735, EC 5.1.1.7). Catalysed by diaminopimelate epimerase: dapF (RIN69_21300).
9. meso-2,6-Diaminoheptanedioate => L-Lysine. meso-2,6-Diaminoheptanedioate <=> L-Lysine + CO2 (R00451, EC 4.1.1.20). Catalysed by diaminopimelate decarboxylase: lysA (RIN69_18150).

Methionine biosynthesis, aspartate => homoserine => methionine (module M00017, complete in this genome):
1. L-Aspartate => 4-Phospho-L-aspartate. Reaction R00480 (lysC, thrA, RIN69_21610), as in step 1 of module M00016.
2. 4-Phospho-L-aspartate => L-Aspartate 4-semialdehyde. Reaction R02291 (asd), as in step 2 of module M00016.
3. L-Aspartate 4-semialdehyde => L-Homoserine. L-Homoserine + NAD+ <=> L-Aspartate 4-semialdehyde + NADH + H+ (R01773, EC 1.1.1.3). Catalysed by bifunctional aspartokinase / homoserine dehydrogenase 1: thrA; bifunctional aspartokinase / homoserine dehydrogenase 2: RIN69_21610. Alternatively: L-Homoserine + NADP+ <=> L-Aspartate 4-semialdehyde + NADPH + H+ (R01775, EC 1.1.1.3). Catalysed by bifunctional aspartokinase / homoserine dehydrogenase 1: thrA; bifunctional aspartokinase / homoserine dehydrogenase 2: RIN69_21610.
4. L-Homoserine => O-Succinyl-L-homoserine. Succinyl-CoA + L-Homoserine <=> CoA + O-Succinyl-L-homoserine (R01777, EC 2.3.1.46). Catalysed by homoserine O-succinyltransferase/O-acetyltransferase: metA (RIN69_20855).
5. O-Succinyl-L-homoserine => L-Cystathionine. O-Succinyl-L-homoserine + L-Cysteine <=> L-Cystathionine + Succinate (R03260, EC 2.5.1.48). Catalysed by cystathionine gamma-synthase: metB (RIN69_21615).
6. From the product of step 3: L-Homoserine => O-Phospho-L-homoserine. ATP + L-Homoserine <=> ADP + O-Phospho-L-homoserine (R01771, EC 2.7.1.39). Catalysed by homoserine kinase: thrB (RIN69_03545).
7. O-Phospho-L-homoserine => L-Cystathionine. Reaction R13363. No gene is listed for this step.
8. L-Cystathionine => L-Homocysteine. L-Cystathionine + H2O <=> L-Homocysteine + Ammonia + Pyruvate (R01286, EC 4.4.1.13). Catalysed by cysteine-S-conjugate beta-lyase: metC (RIN69_18895); cysteine-S-conjugate beta-lyase: RIN69_11070, RIN69_13380.
9. L-Homocysteine => L-Methionine. 5-Methyltetrahydrofolate + L-Homocysteine <=> Tetrahydrofolate + L-Methionine (R00946, EC 2.1.1.13). Catalysed by 5-methyltetrahydrofolate--homocysteine methyltransferase: metH (RIN69_20825). Alternatively: 5-Methyltetrahydropteroyltri-L-glutamate + L-Homocysteine <=> Tetrahydropteroyltri-L-glutamate + L-Methionine (R04405, EC 2.1.1.14). Catalysed by 5-methyltetrahydropteroyltriglutamate--homocysteine methyltransferase: RIN69_20220, metE (RIN69_21205).

Histidine biosynthesis, PRPP => histidine (module M00026, complete in this genome):
1. 5-Phospho-alpha-D-ribose 1-diphosphate => 1-(5-Phospho-D-ribosyl)-ATP. 1-(5-Phospho-D-ribosyl)-ATP + Diphosphate <=> ATP + 5-Phospho-alpha-D-ribose 1-diphosphate (R01071, EC 2.4.2.17). Catalysed by ATP phosphoribosyltransferase: hisG (RIN69_14720).
2. 1-(5-Phospho-D-ribosyl)-ATP => Phosphoribosyl-AMP. 1-(5-Phospho-D-ribosyl)-ATP + H2O <=> Phosphoribosyl-AMP + Diphosphate (R04035, EC 3.6.1.31). Catalysed by phosphoribosyl-AMP cyclohydrolase / phosphoribosyl-ATP pyrophosphohydrolase: hisIE (RIN69_14755).
3. Phosphoribosyl-AMP => 5-(5-Phospho-D-ribosylaminoformimino)-1-(5-phosphoribosyl)-imidazole-4-carboxamide. Phosphoribosyl-AMP + H2O <=> 5-(5-Phospho-D-ribosylaminoformimino)-1-(5-phosphoribosyl)-imidazole-4-carboxamide (R04037, EC 3.5.4.19). Catalysed by phosphoribosyl-AMP cyclohydrolase / phosphoribosyl-ATP pyrophosphohydrolase: hisIE.
4. 5-(5-Phospho-D-ribosylaminoformimino)-1-(5-phosphoribosyl)-imidazole-4-carboxamide <=> N-(5'-Phospho-D-1'-ribulosylformimino)-5-amino-1-(5''-phospho-D-ribosyl)-4-imidazolecarboxamide (R04640, EC 5.3.1.16). Catalysed by phosphoribosylformimino-5-aminoimidazole carboxamide ribotide isomerase: hisA (RIN69_14745).
5. N-(5'-Phospho-D-1'-ribulosylformimino)-5-amino-1-(5''-phospho-D-ribosyl)-4-imidazolecarboxamide => D-erythro-1-(Imidazol-4-yl)glycerol 3-phosphate. N-(5'-Phospho-D-1'-ribulosylformimino)-5-amino-1-(5''-phospho-D-ribosyl)-4-imidazolecarboxamide + L-Glutamine <=> D-erythro-1-(Imidazol-4-yl)glycerol 3-phosphate + 1-(5'-Phosphoribosyl)-5-amino-4-imidazolecarboxamide + L-Glutamate (R04558, EC 4.3.2.10). Catalysed by imidazole glycerol-phosphate synthase subunit HisF: hisF (RIN69_14750); imidazole glycerol-phosphate synthase subunit HisH: hisH (RIN69_14740).
6. D-erythro-1-(Imidazol-4-yl)glycerol 3-phosphate => 3-(Imidazol-4-yl)-2-oxopropyl phosphate. D-erythro-1-(Imidazol-4-yl)glycerol 3-phosphate <=> 3-(Imidazol-4-yl)-2-oxopropyl phosphate + H2O (R03457, EC 4.2.1.19). Catalysed by imidazoleglycerol-phosphate dehydratase / histidinol-phosphatase: hisB (RIN69_14735).
7. 3-(Imidazol-4-yl)-2-oxopropyl phosphate => L-Histidinol phosphate. L-Histidinol phosphate + 2-Oxoglutarate <=> 3-(Imidazol-4-yl)-2-oxopropyl phosphate + L-Glutamate (R03243, EC 2.6.1.9). Catalysed by histidinol-phosphate aminotransferase: hisC (RIN69_14730).
8. L-Histidinol phosphate => L-Histidinol. L-Histidinol phosphate + H2O <=> L-Histidinol + Orthophosphate (R03013, EC 3.1.3.15). Catalysed by imidazoleglycerol-phosphate dehydratase / histidinol-phosphatase: hisB; histidinol-phosphatase: hisN (RIN69_09910); histidinol-phosphatase: RIN69_08015.
9. L-Histidinol => L-Histidinal. L-Histidinol + NAD+ <=> L-Histidinal + NADH + H+ (R03012, EC 1.1.1.23). Catalysed by histidinol dehydrogenase: hisD (RIN69_14725).
10. L-Histidinal => L-Histidine. L-Histidinal + H2O + NAD+ <=> L-Histidine + NADH + H+ (R01163, EC 1.1.1.23). Catalysed by histidinol dehydrogenase: hisD.

Shikimate pathway, phosphoenolpyruvate + erythrose-4P => chorismate (module M00022, complete in this genome):
1. Phosphoenolpyruvate + D-Erythrose 4-phosphate => 2-Dehydro-3-deoxy-D-arabino-heptonate 7-phosphate. Phosphoenolpyruvate + D-Erythrose 4-phosphate + H2O <=> 2-Dehydro-3-deoxy-D-arabino-heptonate 7-phosphate + Orthophosphate (R01826, EC 2.5.1.54). Catalysed by 3-deoxy-7-phosphoheptulonate synthase: aroG (RIN69_07405), RIN69_10585, RIN69_17495.
2. 2-Dehydro-3-deoxy-D-arabino-heptonate 7-phosphate => 3-Dehydroquinate. 2-Dehydro-3-deoxy-D-arabino-heptonate 7-phosphate <=> 3-Dehydroquinate + Orthophosphate (R03083, EC 4.2.3.4). Catalysed by 3-dehydroquinate synthase: aroB (RIN69_01650).
3. 3-Dehydroquinate => 3-Dehydroshikimate. 3-Dehydroquinate <=> 3-Dehydroshikimate + H2O (R03084, EC 4.2.1.10). Catalysed by 3-dehydroquinate dehydratase II: aroQ (RIN69_02245), aroQ (RIN69_19400).
4. 3-Dehydroshikimate => Shikimate. Shikimate + NADP+ <=> 3-Dehydroshikimate + NADPH + H+ (R02413, EC 1.1.1.25). Catalysed by shikimate dehydrogenase: aroE (RIN69_02125).
5. Shikimate => Shikimate 3-phosphate. ATP + Shikimate <=> ADP + Shikimate 3-phosphate (R02412, EC 2.7.1.71). Catalysed by shikimate kinase: aroK (RIN69_01645), aroL (RIN69_05380).
6. Shikimate 3-phosphate => 5-O-(1-Carboxyvinyl)-3-phosphoshikimate. Phosphoenolpyruvate + Shikimate 3-phosphate <=> Orthophosphate + 5-O-(1-Carboxyvinyl)-3-phosphoshikimate (R03460, EC 2.5.1.19). Catalysed by 3-phosphoshikimate 1-carboxyvinyltransferase: aroA (RIN69_08260).
7. 5-O-(1-Carboxyvinyl)-3-phosphoshikimate => Chorismate. 5-O-(1-Carboxyvinyl)-3-phosphoshikimate <=> Chorismate + Orthophosphate (R01714, EC 4.2.3.5). Catalysed by chorismate synthase: aroC (RIN69_15805).

Glycolysis, core module involving three-carbon compounds (module M00002, complete in this genome):
1. Glycerone phosphate <=> D-Glyceraldehyde 3-phosphate. D-Glyceraldehyde 3-phosphate <=> Glycerone phosphate (R01015, EC 5.3.1.1). Catalysed by triosephosphate isomerase (TIM): RIN69_16370, tpiA (RIN69_21700).
2. D-Glyceraldehyde 3-phosphate <=> 3-Phospho-D-glyceroyl phosphate. D-Glyceraldehyde 3-phosphate + Orthophosphate + NAD+ <=> 3-Phospho-D-glyceroyl phosphate + NADH + H+ (R01061, EC 1.2.1.12). Catalysed by glyceraldehyde 3-phosphate dehydrogenase (phosphorylating): gapA (RIN69_12775).
3. 3-Phospho-D-glyceroyl phosphate <=> 3-Phospho-D-glycerate. ATP + 3-Phospho-D-glycerate <=> ADP + 3-Phospho-D-glyceroyl phosphate (R01512, EC 2.7.2.3). Catalysed by phosphoglycerate kinase: pgk (RIN69_18350).
4. 3-Phospho-D-glycerate <=> 2-Phospho-D-glycerate. 2-Phospho-D-glycerate <=> 3-Phospho-D-glycerate (R01518, EC 5.4.2.11). Catalysed by 2,3-bisphosphoglycerate-dependent phosphoglycerate mutase: gpmA (RIN69_07415); 2,3-bisphosphoglycerate-dependent phosphoglycerate mutase: gpmB (RIN69_03510).
5. 2-Phospho-D-glycerate <=> Phosphoenolpyruvate. 2-Phospho-D-glycerate <=> Phosphoenolpyruvate + H2O (R00658, EC 4.2.1.11). Catalysed by enolase 1/2/3: eno (RIN69_17825).
6. Phosphoenolpyruvate => Pyruvate. ATP + Pyruvate <=> ADP + Phosphoenolpyruvate (R00200, EC 2.7.1.40). Catalysed by pyruvate kinase: pykF (RIN69_10685), pyk (RIN69_13265).

Ornithine biosynthesis, glutamate => ornithine (module M00028, complete in this genome):
1. L-Glutamate => N-Acetyl-L-glutamate. Acetyl-CoA + L-Glutamate <=> CoA + N-Acetyl-L-glutamate (R00259, EC 2.3.1.1). Catalysed by amino-acid N-acetyltransferase: argA (RIN69_18010).
2. N-Acetyl-L-glutamate => N-Acetyl-L-glutamate 5-phosphate. ATP + N-Acetyl-L-glutamate <=> ADP + N-Acetyl-L-glutamate 5-phosphate (R02649, EC 2.7.2.8). Catalysed by acetylglutamate kinase: argB (RIN69_21585).
3. N-Acetyl-L-glutamate 5-phosphate => N-Acetyl-L-glutamate 5-semialdehyde. N-Acetyl-L-glutamate 5-semialdehyde + Orthophosphate + NADP+ <=> N-Acetyl-L-glutamate 5-phosphate + NADPH + H+ (R03443, EC 1.2.1.38). Catalysed by N-acetyl-gamma-glutamyl-phosphate reductase: argC (RIN69_12295), argC (RIN69_21590).
4. N-Acetyl-L-glutamate 5-semialdehyde => N-Acetylornithine. N-Acetylornithine + 2-Oxoglutarate <=> N-Acetyl-L-glutamate 5-semialdehyde + L-Glutamate (R02283, EC 2.6.1.11). Catalysed by acetylornithine/N-succinyldiaminopimelate aminotransferase: RIN69_01735.
5. N-Acetylornithine => L-Ornithine. N-Acetylornithine + H2O <=> Acetate + L-Ornithine (R00669, EC 3.5.1.16). Catalysed by acetylornithine deacetylase: argE (RIN69_21595).

Pentose phosphate pathway, non-oxidative phase, fructose-6P => ribose-5P (module M00007, complete in this genome):
1. D-Fructose 6-phosphate + D-Glyceraldehyde 3-phosphate <=> D-Erythrose 4-phosphate + D-Xylulose 5-phosphate (R01067, EC 2.2.1.1). Catalysed by transketolase: tkt (RIN69_16395), tkt (RIN69_18360).
2. D-Erythrose 4-phosphate + D-Fructose 6-phosphate <=> Sedoheptulose 7-phosphate + D-Glyceraldehyde 3-phosphate. Sedoheptulose 7-phosphate + D-Glyceraldehyde 3-phosphate <=> D-Erythrose 4-phosphate + D-Fructose 6-phosphate (R08575, EC 2.2.1.2). Catalysed by transaldolase: tal (RIN69_03560), tal (RIN69_16390).
3. Sedoheptulose 7-phosphate + D-Glyceraldehyde 3-phosphate <=> D-Ribose 5-phosphate + D-Xylulose 5-phosphate (R01641, EC 2.2.1.1). Catalysed by transketolase: tkt.
4. D-Xylulose 5-phosphate <=> D-Ribulose 5-phosphate. D-Ribulose 5-phosphate <=> D-Xylulose 5-phosphate (R01529, EC 5.1.3.1). Catalysed by ribulose-phosphate 3-epimerase: rpe (RIN69_01665).
5. D-Ribulose 5-phosphate <=> D-Ribose 5-phosphate. D-Ribose 5-phosphate <=> D-Ribulose 5-phosphate (R01056, EC 5.3.1.6). Catalysed by ribose 5-phosphate isomerase A: rpiA (RIN69_18320); ribose 5-phosphate isomerase B: rpiB (RIN69_16385).

Serine biosynthesis, glycerate-3P => serine (module M00020, complete in this genome):
1. 3-Phospho-D-glycerate <=> 3-Phosphonooxypyruvate. 3-Phospho-D-glycerate + NAD+ <=> 3-Phosphonooxypyruvate + NADH + H+ (R01513, EC 1.1.1.95). Catalysed by D-3-phosphoglycerate dehydrogenase / 2-oxoglutarate reductase: serA (RIN69_18315).
2. 3-Phosphonooxypyruvate <=> O-Phospho-L-serine. O-Phospho-L-serine + 2-Oxoglutarate <=> 3-Phosphonooxypyruvate + L-Glutamate (R04173, EC 2.6.1.52). Catalysed by phosphoserine aminotransferase: serC (RIN69_08255).
3. O-Phospho-L-serine => L-Serine. O-Phospho-L-serine + H2O <=> L-Serine + Orthophosphate (R00582, EC 3.1.3.3). Catalysed by phosphoserine phosphatase: serB (RIN69_03355).

Phenylalanine biosynthesis, chorismate => phenylpyruvate => phenylalanine (module M00024, complete in this genome):
1. Chorismate <=> Prephenate (R01715, EC 5.4.99.5). Catalysed by chorismate mutase: RIN69_05215; chorismate mutase / prephenate dehydratase: pheA (RIN69_17480); chorismate mutase / prephenate dehydrogenase: tyrA (RIN69_17490).
2. Prephenate => Phenylpyruvate. Prephenate <=> Phenylpyruvate + H2O + CO2 (R01373, EC 4.2.1.51, 4.2.1.91). Catalysed by cyclohexadienyl dehydratase: RIN69_18960; chorismate mutase / prephenate dehydratase: pheA.
3. Phenylpyruvate => L-Phenylalanine. L-Phenylalanine + 2-Oxoglutarate <=> Phenylpyruvate + L-Glutamate (R00694, EC 2.6.1.1, 2.6.1.57, 2.6.1.9). Catalysed by aspartate aminotransferase: RIN69_08350; histidinol-phosphate aminotransferase: hisC; aromatic-amino-acid transaminase: RIN69_20615.

Tyrosine biosynthesis, chorismate => HPP => tyrosine (module M00025, complete in this genome):
1. Chorismate => Prephenate. Reaction R01715 (RIN69_05215, pheA, tyrA), as in step 1 of module M00024.
2. Prephenate => 3-(4-Hydroxyphenyl)pyruvate. Prephenate + NAD+ <=> 3-(4-Hydroxyphenyl)pyruvate + CO2 + NADH + H+ (R01728, EC 1.3.1.12). Catalysed by chorismate mutase / prephenate dehydrogenase: tyrA.
3. 3-(4-Hydroxyphenyl)pyruvate => L-Tyrosine. L-Tyrosine + 2-Oxoglutarate <=> 3-(4-Hydroxyphenyl)pyruvate + L-Glutamate (R00734, EC 2.6.1.1, 2.6.1.57, 2.6.1.9). Catalysed by aspartate aminotransferase: RIN69_08350; histidinol-phosphate aminotransferase: hisC; aromatic-amino-acid transaminase: RIN69_20615.

Citrate cycle, first carbon oxidation, oxaloacetate => 2-oxoglutarate (module M00010, complete in this genome):
1. Oxaloacetate + Acetyl-CoA => Citrate. Citrate + CoA <=> Acetyl-CoA + H2O + Oxaloacetate (R00351, EC 2.3.3.1). Catalysed by citrate synthase: RIN69_07095.
2. Citrate => Isocitrate. Citrate <=> cis-Aconitate + H2O (R01325, EC 4.2.1.3). Catalysed by aconitate hydratase: acnA (RIN69_12460); aconitate hydratase 2 / 2-methylisocitrate dehydratase: acnB (RIN69_04295). Then: Isocitrate <=> cis-Aconitate + H2O (R01900, EC 4.2.1.3). Catalysed by aconitate hydratase: acnA; aconitate hydratase 2 / 2-methylisocitrate dehydratase: acnB. Alternatively: Citrate <=> Isocitrate (R01324, EC 4.2.1.3). Catalysed by aconitate hydratase: acnA; aconitate hydratase 2 / 2-methylisocitrate dehydratase: acnB.
3. Isocitrate => 2-Oxoglutarate. Isocitrate + NADP+ <=> Oxalosuccinate + NADPH + H+ (R01899, EC 1.1.1.42). Catalysed by isocitrate dehydrogenase: icd (RIN69_09645). Then: Oxalosuccinate <=> 2-Oxoglutarate + CO2 (R00268, EC 1.1.1.42). Catalysed by isocitrate dehydrogenase: icd. Alternatively: Isocitrate + NADP+ <=> 2-Oxoglutarate + CO2 + NADPH + H+ (R00267, EC 1.1.1.42). Catalysed by isocitrate dehydrogenase: icd.

Proline biosynthesis, glutamate => proline (module M00015, complete in this genome):
1. L-Glutamate => L-Glutamyl 5-phosphate. ATP + L-Glutamate <=> ADP + L-Glutamyl 5-phosphate (R00239, EC 2.7.2.11). Catalysed by glutamate 5-kinase: proB (RIN69_05035).
2. L-Glutamyl 5-phosphate => L-Glutamate 5-semialdehyde. L-Glutamate 5-semialdehyde + Orthophosphate + NADP+ <=> L-Glutamyl 5-phosphate + NADPH + H+ (R03313, EC 1.2.1.41). Catalysed by glutamate-5-semialdehyde dehydrogenase: proA (RIN69_05040).
3. L-Glutamate 5-semialdehyde => (S)-1-Pyrroline-5-carboxylate. L-Glutamate 5-semialdehyde <=> (S)-1-Pyrroline-5-carboxylate + H2O (R03314). Non-enzymatic.
4. (S)-1-Pyrroline-5-carboxylate => L-Proline. L-Proline + NADP+ <=> (S)-1-Pyrroline-5-carboxylate + NADPH + H+ (R01251, EC 1.5.1.2). Catalysed by pyrroline-5-carboxylate reductase: proC (RIN69_05370).

Arginine biosynthesis, ornithine => arginine (module M00844, complete in this genome):
1. Carbamoyl phosphate + L-Ornithine => L-Citrulline. Carbamoyl phosphate + L-Ornithine <=> Orthophosphate + L-Citrulline (R01398, EC 2.1.3.3). Catalysed by ornithine carbamoyltransferase: argF (RIN69_02725).
2. L-Citrulline + L-Aspartate => N-(L-Arginino)succinate. ATP + L-Citrulline + L-Aspartate <=> AMP + Diphosphate + N-(L-Arginino)succinate (R01954, EC 6.3.4.5). Catalysed by argininosuccinate synthase: RIN69_21580.
3. N-(L-Arginino)succinate => L-Arginine + Fumarate. N-(L-Arginino)succinate <=> Fumarate + L-Arginine (R01086, EC 4.3.2.1). Catalysed by argininosuccinate lyase: argH (RIN69_21575).

Cysteine biosynthesis, serine => cysteine (module M00021, complete in this genome):
1. L-Serine => O-Acetyl-L-serine. L-Serine + Acetyl-CoA <=> O-Acetyl-L-serine + CoA (R00586, EC 2.3.1.30). Catalysed by serine O-acetyltransferase: cysE (RIN69_21750).
2. O-Acetyl-L-serine + Hydrogen sulfide => L-Cysteine. O-Acetyl-L-serine + Hydrogen sulfide <=> L-Cysteine + Acetate (R00897, EC 2.5.1.47). Catalysed by cysteine synthase: RIN69_11720, cysK (RIN69_16250).

Tryptophan biosynthesis, chorismate => tryptophan (module M00023, partly present):
1. Chorismate => Anthranilate. Chorismate + Ammonia <=> Anthranilate + Pyruvate + H2O (R00985, EC 4.1.3.27). Catalysed by anthranilate synthase component I: RIN69_12525. Alternatively: Chorismate + L-Glutamine <=> Anthranilate + Pyruvate + L-Glutamate (R00986, EC 4.1.3.27). Catalysed by anthranilate synthase component I: RIN69_12525.
2. Anthranilate => N-(5-Phospho-D-ribosyl)anthranilate. Reaction R01073. No gene is listed for this step.
3. N-(5-Phospho-D-ribosyl)anthranilate <=> 1-(2-Carboxyphenylamino)-1-deoxy-D-ribulose 5-phosphate (R03509, EC 5.3.1.24). Catalysed by indole-3-glycerol phosphate synthase / phosphoribosylanthranilate isomerase: trpCF (RIN69_12535).
4. 1-(2-Carboxyphenylamino)-1-deoxy-D-ribulose 5-phosphate => Indoleglycerol phosphate. 1-(2-Carboxyphenylamino)-1-deoxy-D-ribulose 5-phosphate <=> Indoleglycerol phosphate + CO2 + H2O (R03508, EC 4.1.1.48). Catalysed by indole-3-glycerol phosphate synthase / phosphoribosylanthranilate isomerase: trpCF.
5. Indoleglycerol phosphate => L-Tryptophan. L-Serine + Indoleglycerol phosphate <=> L-Tryptophan + D-Glyceraldehyde 3-phosphate + H2O (R02722, EC 4.2.1.20). Catalysed by tryptophan synthase alpha chain: trpA (RIN69_12545); tryptophan synthase beta chain: trpB (RIN69_12540).

Isoleucine biosynthesis, pyruvate => 2-oxobutanoate (module M00535, partly present):
1. Pyruvate => (R)-2-Methylmalate. Reaction R07399. No gene is listed for this step.
2. (R)-2-Methylmalate => 2-Methylmaleate. (R)-2-Methylmalate <=> 2-Methylmaleate + H2O (R03896, EC 4.2.1.35). Catalysed by 3-isopropylmalate/(R)-2-methylmalate dehydratase large subunit: leuC (RIN69_04055); 3-isopropylmalate/(R)-2-methylmalate dehydratase small subunit: leuD (RIN69_04050).
3. 2-Methylmaleate => D-erythro-3-Methylmalate. 2-Methylmaleate + H2O <=> D-erythro-3-Methylmalate (R03898, EC 4.2.1.35). Catalysed by 3-isopropylmalate/(R)-2-methylmalate dehydratase large subunit: leuC; 3-isopropylmalate/(R)-2-methylmalate dehydratase small subunit: leuD.
4. D-erythro-3-Methylmalate => 2-Oxobutanoate. 2-Oxobutanoate + CO2 + NADH + H+ <=> D-erythro-3-Methylmalate + NAD+ (R00994, EC 1.1.1.85). Catalysed by 3-isopropylmalate dehydrogenase: leuB (RIN69_04060).

Cysteine biosynthesis, methionine => cysteine (module M00609, partly present):
1. L-Methionine => S-Adenosyl-L-methionine. Orthophosphate + Diphosphate + S-Adenosyl-L-methionine <=> ATP + L-Methionine + H2O (R00177, EC 2.5.1.6). Catalysed by S-adenosylmethionine synthetase: metK (RIN69_18450).
2. S-Adenosyl-L-methionine => S-Adenosyl-L-homocysteine. Reaction R10404. No gene is listed for this step.
3. S-Adenosyl-L-homocysteine => S-Ribosyl-L-homocysteine. S-Adenosyl-L-homocysteine + H2O <=> S-Ribosyl-L-homocysteine + Adenine (R00194, EC 3.2.2.9). Catalysed by adenosylhomocysteine nucleosidase: mtnN (RIN69_04505).
4. S-Ribosyl-L-homocysteine => L-Homocysteine. S-Ribosyl-L-homocysteine <=> (S)-4,5-Dihydroxypentane-2,3-dione + L-Homocysteine (R01291, EC 4.4.1.21). Catalysed by S-ribosylhomocysteine lyase: luxS (RIN69_17545).
5. L-Homocysteine => L-Cystathionine. Reaction R10305. No gene is listed for this step.
6. L-Cystathionine => L-Cysteine. Reaction R01001. No gene is listed for this step.

Formaldehyde assimilation, ribulose monophosphate pathway (module M00345, partly present):
1. D-Ribulose 5-phosphate + Formaldehyde <=> D-arabino-Hex-3-ulose 6-phosphate. Reaction R05338. No gene is listed for this step.
2. D-arabino-Hex-3-ulose 6-phosphate <=> D-Fructose 6-phosphate. Reaction R05339. No gene is listed for this step.
3. D-Fructose 6-phosphate <=> D-Fructose 1,6-bisphosphate. ATP + D-Fructose 6-phosphate <=> ADP + D-Fructose 1,6-bisphosphate (R00756, EC 2.7.1.11). Catalysed by 6-phosphofructokinase 1: RIN69_04740, pfkA (RIN69_21715).
4. D-Fructose 1,6-bisphosphate <=> D-Glyceraldehyde 3-phosphate. D-Fructose 1,6-bisphosphate <=> Glycerone phosphate + D-Glyceraldehyde 3-phosphate (R01068, EC 4.1.2.13). Catalysed by fructose-bisphosphate aldolase, class II: fbaA (RIN69_18345); fructose-bisphosphate aldolase, class I: fbaB (RIN69_14980).

Further reactions:
N-Acetyl-L-citrulline => L-Citrulline. N-Acetyl-L-citrulline + H2O <=> Acetate + L-Citrulline (R09107, EC 3.5.1.16). Catalysed by acetylornithine deacetylase: argE.
L-Threonine => 2-Oxobutanoate. L-Threonine <=> 2-Oxobutanoate + Ammonia (R00996, EC 4.3.1.19). Catalysed by threonine dehydratase: ilvA (RIN69_21455).
O-Phospho-L-homoserine => L-Threonine. O-Phospho-L-homoserine + H2O <=> L-Threonine + Orthophosphate (R01466, EC 4.2.3.1). Catalysed by threonine synthase: thrC (RIN69_03550).
Prephenate => L-Arogenate. Oxaloacetate + L-Arogenate <=> L-Aspartate + Prephenate (R01731, EC 2.6.1.57). Catalysed by aromatic-amino-acid transaminase: RIN69_20615.
L-Arogenate => L-Phenylalanine. L-Arogenate <=> L-Phenylalanine + H2O + CO2 (R00691, EC 4.2.1.51, 4.2.1.91). Catalysed by cyclohexadienyl dehydratase: RIN69_18960; chorismate mutase / prephenate dehydratase: pheA.
D-Ribose 5-phosphate => 5-Phospho-alpha-D-ribose 1-diphosphate. ATP + D-Ribose 5-phosphate <=> AMP + 5-Phospho-alpha-D-ribose 1-diphosphate (R01049, EC 2.7.6.1). Catalysed by ribose-phosphate pyrophosphokinase: prs (RIN69_10170).
L-Aspartate 4-semialdehyde => L-2,4-Diaminobutanoate. L-Glutamate + L-Aspartate 4-semialdehyde <=> 2-Oxoglutarate + L-2,4-Diaminobutanoate (R06977, EC 2.6.1.76). Catalysed by diaminobutyrate-2-oxoglutarate transaminase: RIN69_11260.
3-Methyl-2-oxobutanoic acid => alpha-Isopropylmalate. alpha-Isopropylmalate + CoA <=> Acetyl-CoA + 3-Methyl-2-oxobutanoic acid + H2O (R01213, EC 2.3.3.13). Catalysed by 2-isopropylmalate synthase: leuA (RIN69_04065), leuA (RIN69_20435).
alpha-Isopropylmalate => (2R,3S)-3-Isopropylmalate. (2R,3S)-3-Isopropylmalate <=> alpha-Isopropylmalate (R10170, EC 4.2.1.33). Catalysed by 3-isopropylmalate/(R)-2-methylmalate dehydratase large subunit: leuC; 3-isopropylmalate/(R)-2-methylmalate dehydratase small subunit: leuD.
(2R,3S)-3-Isopropylmalate => 4-Methyl-2-oxopentanoate. (2R,3S)-3-Isopropylmalate + NAD+ <=> 4-Methyl-2-oxopentanoate + CO2 + NADH + H+ (R10052, EC 1.1.1.85). Catalysed by 3-isopropylmalate dehydrogenase: leuB.
L-Aspartate <=> Oxaloacetate. L-Aspartate + 2-Oxoglutarate <=> Oxaloacetate + L-Glutamate (R00355, EC 2.6.1.1). Catalysed by aspartate aminotransferase: RIN69_08350.
L-Aspartate => L-Asparagine. ATP + L-Aspartate + L-Glutamine + H2O <=> AMP + Diphosphate + L-Asparagine + L-Glutamate (R00578, EC 6.3.5.4). Catalysed by asparagine synthase (glutamine-hydrolysing): asnB (RIN69_06880).
L-Glutamate => L-Glutamine. ATP + L-Glutamate + Ammonia <=> ADP + Orthophosphate + L-Glutamine (R00253, EC 6.3.1.2). Catalysed by glutamine synthetase: glnA (RIN69_22035).
L-Glutamine => L-Glutamate. 2 L-Glutamate + NADP+ <=> L-Glutamine + 2-Oxoglutarate + NADPH + H+ (R00114, EC 1.4.1.13). Catalysed by glutamate synthase (NADPH) large chain: RIN69_02410.
L-Threonine <=> Glycine. L-Threonine <=> Glycine + Acetaldehyde (R00751, EC 4.1.2.48). Catalysed by threonine aldolase: ltaE (RIN69_08140).
Glycine <=> L-Serine. 5,10-Methylenetetrahydrofolate + Glycine + H2O <=> Tetrahydrofolate + L-Serine (R00945, EC 2.1.2.1). Catalysed by glycine hydroxymethyltransferase: glyA (RIN69_16795).
L-Serine => Pyruvate. L-Serine <=> Pyruvate + Ammonia (R00220, EC 4.3.1.17, 4.3.1.19). Catalysed by L-serine dehydratase: sdaA (RIN69_12940); threonine dehydratase: ilvA.
2-Oxoglutarate <=> L-Glutamate. L-Alanine + 2-Oxoglutarate <=> Pyruvate + L-Glutamate (R00258, EC 2.6.1.2). Catalysed by alanine-synthesizing transaminase: RIN69_15585.
(S)-1-Pyrroline-5-carboxylate => L-Proline. L-Proline + NAD+ <=> (S)-1-Pyrroline-5-carboxylate + NADH + H+ (R01248, EC 1.5.1.2). Catalysed by pyrroline-5-carboxylate reductase: proC.
O-Phospho-L-serine => L-Cysteine. O-Phospho-L-serine + Hydrogen sulfide <=> L-Cysteine + Orthophosphate (R07274, EC 2.5.1.47). Catalysed by cysteine synthase: RIN69_11720, cysK.
O-Acetyl-L-serine => S-Sulfo-L-cysteine. O-Acetyl-L-serine + Thiosulfate <=> S-Sulfo-L-cysteine + Acetate (R03132, EC 2.5.1.144). Catalysed by S-sulfo-L-cysteine synthase (O-acetyl-L-serine-dependent): cysM (RIN69_16290).
L-Histidinol => L-Histidine. L-Histidinol + 2 NAD+ + H2O <=> L-Histidine + 2 NADH + 2 H+ (R01158, EC 1.1.1.23). Catalysed by histidinol dehydrogenase: hisD.
L-Leucine <=> 4-Methyl-2-oxopentanoate. L-Leucine + 2-Oxoglutarate <=> 4-Methyl-2-oxopentanoate + L-Glutamate (R01090, EC 2.6.1.42). Catalysed by branched-chain amino acid aminotransferase: ilvE.

Modules complete in this genome:
Valine/isoleucine biosynthesis, pyruvate => valine / 2-oxobutanoate => isoleucine (M00019)
Serine biosynthesis, glycerate-3P => serine (M00020)
Cysteine biosynthesis, serine => cysteine (M00021)
Shikimate pathway, phosphoenolpyruvate + erythrose-4P => chorismate (M00022)
Phenylalanine biosynthesis, chorismate => phenylpyruvate => phenylalanine (M00024)
Tyrosine biosynthesis, chorismate => HPP => tyrosine (M00025)
Histidine biosynthesis, PRPP => histidine (M00026)
Ornithine biosynthesis, glutamate => ornithine (M00028)
Citrate cycle, first carbon oxidation, oxaloacetate => 2-oxoglutarate (M00010)
Glycolysis, core module involving three-carbon compounds (M00002)
PRPP biosynthesis, ribose-5P => PRPP (M00005)
Pentose phosphate pathway, non-oxidative phase, fructose-6P => ribose-5P (M00007)
Proline biosynthesis, glutamate => proline (M00015)
Lysine biosynthesis, succinyl-DAP pathway, aspartate => lysine (M00016)
Methionine biosynthesis, aspartate => homoserine => methionine (M00017)
Threonine biosynthesis, aspartate => homoserine => threonine (M00018)
Isoleucine biosynthesis, threonine => 2-oxobutanoate => isoleucine (M00570)
Leucine biosynthesis, 2-oxoisovalerate => 2-oxoisocaproate (M00432)
Arginine biosynthesis, ornithine => arginine (M00844)
